One subsystem of CG (cumbof/muODE), a genome-scale metabolic model of an organism or community that the file does not name: 5 reactions and 6 genes.

- NAD + L-Threonine → H+ + NADH + L-2-Amino-acetoacetate in the cytosol. L-Threonine:NAD+ oxidoreductase (EC 1.1.1.103), encoded by CP102272_1_1612 or CP102272_1_1655 or CP102272_1_1951 or CP102272_1_22 or CP102272_1_3946.
- H2O + O2 + Tyramine → H2O2 + NH3 + 4-Hydroxyphenylacetaldehyde in the cytosol. Tyramine:oxygen oxidoreductase(deaminating)(flavin-containing) (EC 1.4.3.4), encoded by CP102272_1_668.
- H2O + O2 + Aminoacetone → H2O2 + NH3 + 2-Oxopropanal in the cytosol. Aminoacetone:oxygen oxidoreductase(deaminating)(flavin-containing) (EC 1.4.3.4), encoded by CP102272_1_668.
- H2O + O2 + Phenethylamine → H2O2 + NH3 + alpha-Tolualdehyde in the cytosol. Phenethylamine:oxygen oxidoreductase (deaminating) (EC 1.4.3.4), encoded by CP102272_1_668.
- H2O + O2 + Dopamine → H2O2 + NH3 + Protocatechuatealdehyde in the cytosol. 4-(2-Aminoethyl)-1,2-benzenediol:oxygen oxidoreductase(deaminating)(flavin-containing) (EC 1.4.3.4), encoded by CP102272_1_668.

Subsystem: L-threonine degradation III (to methylglyoxal)